AGORA2 Staphylococcus aureus subsp aureus VH60: Valine, leucine, and isoleucine metabolism
Organism: Staphylococcus aureus subsp aureus VH60
33 reactions and 26 genes.

- 2-methylbutanoyl-CoA(4-) + dihydrolipoamide <-> S-(2-Methylbutanoyl)-dihydrolipoamide + CoA in the cytosol. (S)-2-methylbutanoyl-CoA:enzyme N6-(dihydrolipoyl)lysine S-(2-methylbutanoyl)transferase (EC 2.3.1.168), encoded by B705_RS0110560.
- dihydrolipoamide + Isovaleryl-CoA <-> S-(2-Methylbutanoyl)-dihydrolipoamide + CoA in the cytosol. 3-methylbutanoyl-CoA:enzyme N6-(dihydrolipoyl)lysine (EC 2.3.1.168), encoded by B705_RS0110560.
- 2-Methyl-1-hydroxybutyl-TPP + lipoamide <-> S-(2-Methylbutanoyl)-dihydrolipoamide + Thiamine diphosphate in the cytosol. LPAMMBT2 (EC 1.2.4.4), encoded by B705_RS0110565 and B705_RS0110570.
- 3-methyl-2-oxobutanoate + H+ + Thiamine diphosphate -> 2-Methyl-1-hydroxypropyl-TPP + CO2 in the cytosol. Branched-chain alpha-keto acid dehydrogenase, E1 component, beta subunit (EC 1.2.4.4), encoded by B705_RS0110565 and B705_RS0110570.
- 2-Methyl-1-hydroxypropyl-TPP + lipoamide <-> S-(2-Methylpropanoyl)-dihydrolipoamide + Thiamine diphosphate in the cytosol. LPAMMPT (EC 1.2.4.4), encoded by B705_RS0110565 and B705_RS0110570.
- dihydrolipoamide + isobutyryl-CoA(4-) <-> S-(2-Methylpropanoyl)-dihydrolipoamide + CoA in the cytosol. 2-methylpropanoyl-coa[c]:enzyme N6-(dihydrolipoyl)lysine (EC 2.3.1.168), encoded by B705_RS0110560.
- 3-methyl-2-oxopentanoate + H+ + Thiamine diphosphate -> 2-Methyl-1-hydroxybutyl-TPP + CO2 in the cytosol. 3 methyl 2 oxopentanoate decarboxylase (EC 1.2.4.4), encoded by B705_RS0110570 and B705_RS0110565.
- 4-methyl-2-oxopentanoate + H+ + Thiamine diphosphate -> 3-Methyl-1-hydroxybutyl-TPP + CO2 in the cytosol. 4-methyl-2-oxopentanoate decarboxylase (EC 1.2.4.4), encoded by B705_RS0110565 and B705_RS0110570.
- 3-Methyl-1-hydroxybutyl-TPP + lipoamide <-> S-(3-Methylbutanoyl)-dihydrolipoamide + Thiamine diphosphate in the cytosol. LPAMMBT (EC 1.2.4.4), encoded by B705_RS0110565 and B705_RS0110570.
- 2-Oxobutanoate + Hydroxy ethyl Thiamin diphosphate <-> (S)-2-Aceto-2-hydroxybutanoate + Thiamine diphosphate in the cytosol. (S)-2-Aceto-2-hydroxybutanoate pyruvate-lyase (carboxylating) (EC 2.2.1.6), encoded by 1226740.3.1325_6.peg or 1226740.3.1326_7.peg.
- (S)-2-Aceto-2-hydroxybutanoate <-> (R)-3-Hydroxy-3-methyl-2-oxopentanoate in the cytosol. (S)-2-Aceto-2-hydroxybutanoate isomerase (EC 1.1.1.86, 5.4.99.3), encoded by B705_RS0107320.
- (R)-2,3-Dihydroxy-3-methylpentanoate + NADP+ <-> (R)-3-Hydroxy-3-methyl-2-oxopentanoate + H+ + NADPH in the cytosol. (R)-2,3-Dihydroxy-3-methylpentanoate:NADP+ oxidoreductase (EC 1.1.1.86), encoded by B705_RS0107320.
- (S)-2-Aceto-2-hydroxybutanoate + H+ + NADPH <-> (R)-2,3-Dihydroxy-3-methylpentanoate + NADP+ in the cytosol. ketol-acid reductoisomerase (2-Acetolactate) (EC 1.1.1.86), encoded by 1226740.3.1327.peg.
- (R)-2,3-Dihydroxy-3-methylpentanoate -> 3-methyl-2-oxopentanoate + H2O in the cytosol. Dihydroxy-acid dehydratase (2,3-dihydroxy-3-methylpentanoate) (EC 4.2.1.9), encoded by 1226740.3.1324.peg.
- 2-Oxoglutarate + L-isoleucine <-> 3-methyl-2-oxopentanoate + L-glutamate in the cytosol. Isoleucine Transaminase (EC 2.6.1.42), encoded by 1226740.3.2175_18.peg.
- 2-Oxoglutarate + L-leucine <-> 4-methyl-2-oxopentanoate + L-glutamate in the cytosol. Leucine Transaminase (EC 2.6.1.42, 2.6.1.6, 2.6.1.67), encoded by 1226740.3.2175_18.peg.
- 2-Oxoglutarate + L-valine <-> 3-methyl-2-oxobutanoate + L-glutamate in the cytosol. Valine Transaminase (EC 2.6.1.42, 2.6.1.6), encoded by 1226740.3.2175_18.peg.
- 3-Carboxy-3-hydroxy-4-methylpentanoate + CoA + H+ <-> 3-methyl-2-oxobutanoate + Acetyl-CoA + H2O in the cytosol. 3-methyl-2-oxobutanoate synthase (EC 2.3.3.13, 4.1.3.12), encoded by 1226740.3.1328.peg.
- H+ + Pyruvate + Thiamine diphosphate -> CO2 + Hydroxy ethyl Thiamin diphosphate in the cytosol. pyruvatethiamin diphosphate acetaldehydetransferase (EC 2.2.1.6), encoded by B705_RS0109125 or (B705_RS0107310 and B705_RS0107315) or B705_RS0102480 or (B705_RS0105265 and B705_RS0105270).
- (S)-2-Acetolactate + Thiamine diphosphate <-> Hydroxy ethyl Thiamin diphosphate + Pyruvate in the cytosol. 2-Acetolactate pyruvate-lyase (carboxylating) (EC 2.2.1.6), encoded by 1226740.3.1325_6.peg or 1226740.3.1326_7.peg.
- S-Acetyldihydrolipoamide + Thiamine diphosphate -> Hydroxy ethyl Thiamin diphosphate + lipoamide in the cytosol. Lipoamide synthase (EC 1.2.4.1), encoded by B705_RS0105265 and B705_RS0105270.
- 2 2-methylbutanoyl-CoA(4-) + O2 -> 2 2-methylcrotonoyl-CoA(4-) + 2 H2O in the cytosol. (S)-2-methylbutanoyl-CoA:oxygen 2,3-oxidoreductase (EC 1.3.8.1), encoded by B705_RS0102860 or B705_RS0109190.
- (R)-2,3-Dihydroxy-3-methylbutanoate -> 3-methyl-2-oxobutanoate + H2O in the cytosol. dihydroxy-acid dehydratase (2,3-dihydroxy-3-methylbutanoate) (EC 4.2.1.9), encoded by 1226740.3.1324.peg.
- 3-hydroxy-2-methylpropanoate + NAD+ -> 2-methyl-3-oxopropanoate + H+ + NADH in the cytosol. 3 hydroxyisobutyrate dehydrogenase (EC 1.1.1.31), encoded by B705_RS0106040 or B705_RS0108915.
- D-erythro-3-Methylmalate + NAD+ -> 2-Oxobutanoate + CO2 + NADH in the cytosol. (2R,3S)-3-methylmalate:NAD+ oxidoreductase, encoded by 1226740.3.1329.peg.
- 3-Carboxy-2-hydroxy-4-methylpentanoate + NAD+ <-> 3-Carboxy-4-methyl-2-oxopentanoate + H+ + NADH in the cytosol. 3-isopropylmalate dehydrogenase (EC 1.1.1.85), encoded by 1226740.3.1329.peg.
- 3-Carboxy-4-methyl-2-oxopentanoate + H+ -> 4-methyl-2-oxopentanoate + CO2 in the cytosol. 2-Oxo-4-methyl-3-carboxypentanoate decarboxylation (EC 1.1.1.85), no gene assigned.
- 3-Carboxy-2-hydroxy-4-methylpentanoate <-> 2-Isopropylmaleate + H2O in the cytosol. 3-isopropylmalate dehydratase (EC 4.2.1.33), encoded by 1226740.3.1330_15.peg or 1226740.3.1331_16.peg.
- 2-Isopropylmaleate + H2O <-> 3-Carboxy-3-hydroxy-4-methylpentanoate in the cytosol. 2-isopropylmalate hydratase (EC 4.2.1.33), encoded by 1226740.3.1330_15.peg or 1226740.3.1331_16.peg.
- (R)-2,3-Dihydroxy-3-methylbutanoate + NADP+ <-> (S)-2-Acetolactate + H+ + NADPH in the cytosol. ketol-acid reductoisomerase (2,3-dihydroxy-3-methylbutanoate) (EC 1.1.1.86), encoded by 1226740.3.1327.peg.
- (S)-2-Acetolactate <-> 2-Oxo-3-hydroxyisovalerate in the cytosol. (S)-2-Acetolactate isomerase (EC 5.4.99.3, 1.1.1.86), encoded by 1226740.3.1327.peg.
- (R)-2,3-Dihydroxy-3-methylbutanoate + NADP+ <-> 2-Oxo-3-hydroxyisovalerate + H+ + NADPH in the cytosol. ketol-acid reductoisomerase (2,3-dihydroxy-3-methylbutanoate) (EC 1.1.1.86), encoded by 1226740.3.1327.peg.
- 2-methylacetoacetyl-CoA(4-) + CoA -> Acetyl-CoA + Propanoyl-CoA in the cytosol. 2-Methylacetyl-CoA thiolase (EC 2.3.1.16), encoded by B705_RS0108270 or B705_RS0111790 or B705_RS0108920.